1290.137 (emmamglass/ProbioticsAndWomensHealth): Cyanoamino acid metabolism
Organism: Staphylococcus hominis
3 reactions and 2 genes.
The model file names no subsystems; reactions are grouped by the subsystem or pathway that their identifiers have in BiGG, VMH, KEGG or MetaCyc, so a group may be only a fragment of its pathway.
The model names genes by KEGG entries, such as mfol:DXT68_14260. These are probably homologs, not this organism's own genes.

- H2O + (R)-Prunasin ⇌ Mandelonitrile + ALPHA-D-GLUCOSE in the cytosol. (R)-Prunasin beta-D-glucohydrolase (EC 3.2.1.118), encoded by mfol:DXT68_14260.
- (R)-Prunasin + ALPHA-D-GLUCOSE ⇌ (R)-Amygdalin + H2O in the cytosol. amygdalin beta-glucosidase (EC 3.2.1.117), encoded by mfol:DXT68_14260.
- L-3-Cyanoalanine + L-Glutamate ⇌ gamma-Glutamyl-beta-cyanoalanine + H2O in the cytosol. (5-Glutamyl)-peptide:amino-acid 5-glutamyltransferase (EC 2.3.2.2), encoded by shom:EGX58_06240.